Organism: Homo sapiens
Category: Metabolic

## Reactions
1. NADH + Dihydroxyacetone phosphate + Hydrogen Ion => NAD + Glycerol 3-phosphate; enzyme: Glycerol-3-phosphate dehydrogenase [NAD(+)], cytoplasmic (GPD1)
2. Eicosanoyl-CoA + Glycerol 3-phosphate => Coenzyme A + LPA(20:0/0:0); enzyme: Glycerol-3-phosphate acyltransferase 1, mitochondrial (GPAM)
3. LPA(20:0/0:0) + Eicosadienoyl-CoA => Coenzyme A + PA(20:0/20:2(11Z,14Z)); enzyme: 1-acyl-sn-glycerol-3-phosphate acyltransferase alpha (AGPAT1)
4. Water + PA(20:0/20:2(11Z,14Z)) => DG(20:0/20:2(11Z,14Z)/0:0) + Phosphate; enzyme: Phosphatidate phosphatase LPIN1 (LPIN1)
5. DG(20:0/20:2(11Z,14Z)/0:0) + Myristoleoyl-CoA => Coenzyme A + TG(20:0/20:2(11Z,14Z)/14:1(9Z)); enzyme: Diacylglycerol O-acyltransferase 1 (DGAT1)

## Linked pathways
Glycolysis via Dihydroxyacetone phosphate

## Proteins
Glycerol-3-phosphate acyltransferase 1, mitochondrial (GPAM, Q9HCL2); Glycerol-3-phosphate dehydrogenase [NAD(+)], cytoplasmic (GPD1, P21695); 1-acyl-sn-glycerol-3-phosphate acyltransferase alpha (AGPAT1, Q99943); Diacylglycerol O-acyltransferase 1 (DGAT1, O75907); Phosphatidate phosphatase LPIN1 (LPIN1, Q14693)

## Metabolites
Coenzyme A; DG(20:0/20:2(11Z,14Z)/0:0); Dihydroxyacetone phosphate; Eicosadienoyl-CoA; Eicosanoyl-CoA; Glycerol 3-phosphate; Hydrogen Ion; LPA(20:0/0:0); Myristoleoyl-CoA; NAD; NADH; PA(20:0/20:2(11Z,14Z)); Phosphate; TG(20:0/20:2(11Z,14Z)/14:1(9Z)); Water

## Description
A triglyceride (TG, triacylglycerol, TAG, or triacylglyceride) is an ester derived from glycerol and three fatty acids. Triglycerides are the main constituents of body fat in humans and other animals, as well as vegetable fat. They are also present in the blood to enable the bidirectional transference of adipose fat and blood glucose from the liver, and are a major component of human skin oils. (Wikipedia) De novo biosynthesis of triglycerides is also known as the phosphatidic acid pathway, and it is mainly associated with the liver and adipose tissue. All membrane-localized enzymes are coloured dark green in the image. First, dihydroxyacetone phosphate (or glycerone phosphate) from glycolysis is used by the cytosolic enzyme glycerol-3-phosphate dehydrogenase [NAD(+)] to synthesize sn-glycerol 3-phosphate. Second, the mitochondrial outer membrane enzyme glycerol-3-phosphate acyltransferase esterifies an acyl-group to the sn-1 position of sn-glycerol 3-phosphate to form 1-acyl-sn-glycerol 3-phosphate (lysophosphatidic acid or LPA). The next three steps are localized to the endoplasmic reticulum membrane. The enzyme 1-acyl-sn-glycerol-3-phosphate acyltransferase converts LPA into phosphatidic acid (1,2-diacyl-sn-glycerol 3-phosphate) by esterifying an acyl-group to the sn-2 position of the glycerol backbone. Next, magnesium-dependent phosphatidate phosphatase catalyzes the conversion of phosphatidic acid into diacylglycerol. Last, the enzyme diacylglycerol O-acyltransferase synthesizes triacylglycerol from diacylglycerol and a fatty acyl-CoA.

## References
PMID 18238778, PMID 21873652, PMID 16214399, PMID 8944226, PMID 24549054, PMID 7772607, PMID 14702039, PMID 17974005

Pathway: De Novo Triacylglycerol Biosynthesis TG(20:0/20:2(11Z,14Z)/14:1(9Z)) (SMP0033798, PW034700)